One subsystem of iCW773-gai (maozhitao/AutoEnzModel), a genome-scale metabolic model of Corynebacterium glutamicum ATCC 13032: 7 reactions and 7 genes.

1. glycerate kinase, EC 2.7.1.31
   ATP + (R)-Glycerate → H+ + ADP + D-Glycerate 2-phosphate  (cytoplasm)
   Genes: cg2284

2. phosphoglycerate dehydrogenase, EC 1.1.1.95
   NAD+ + 3-Phospho-D-glycerate → H+ + NADH + 3-Phosphohydroxypyruvate  (cytoplasm)
   Genes: cg1451

3. phosphoserine transaminase, EC 2.6.1.52
   L-Glutamate + 3-Phosphohydroxypyruvate → 2-Oxoglutarate + O-Phospho-L-serine  (cytoplasm)
   Genes: cg0948

4. phosphoserine phosphatase (L-serine), EC 3.1.3.3
   H2O + O-Phospho-L-serine → Phosphate + L-Serine  (cytoplasm)
   Genes: cg2779

5. L-serine deaminase, EC 4.3.1.17
   L-Serine → Pyruvate + Ammonium  (cytoplasm)
   Genes: cg1852

6. glycine hydroxymethyltransferase, reversible, EC 2.1.2.1
   L-Serine + 5,6,7,8-Tetrahydrofolate ⇌ H2O + 5,10-Methylenetetrahydrofolate + Glycine  (cytoplasm)
   Genes: cg1133

7. sarcosine oxidase, EC 1.5.3.1
   H2O + O2 + Sarcosine → Glycine + Hydrogen peroxide + Formaldehyde  (cytoplasm)
   Genes: cg1783

Subsystem: Glycine and Serine Metabolism